One subsystem of GCA_006742065.1 (dienerlab/2026_strain_course), a genome-scale metabolic model of an organism or community that the file does not name: 75 reactions and 6 genes.

reaction | equation | compartment | EC | gene rule | PMID
Dodecanoyl-[acyl-carrier protein]:malonyl-CoA C-acyltransferase(decarboxylating, oxoacyl- and enoyl-reducing) | H+ + NADH + (2E)-Dodecenoyl-[acp] => NAD + Dodecanoyl-ACP | cytosol | 1.3.1.9 | AP019716_1_2532 or AP019716_1_594 | -
dodecanoyl-[acyl-carrier-protein]:malonyl-[acyl-carrier-protein] C-acyltransferase (decarboxylating) | H+ + Dodecanoyl-ACP + Malonyl-acyl-carrierprotein- => CO2 + 3-oxotetradecanoyl-acp + ACP | cytosol | 2.3.1.179, 2.3.1.41 | AP019716_1_2529 or AP019716_1_2530 or AP019716_1_2534 or AP019716_1_594 | -
(3R)-3-Hydroxytetradecanoyl-[acyl-carrier-protein]:NADP+ oxidoreductase | NADP + HMA <=> H+ + NADPH + 3-oxotetradecanoyl-acp | cytosol | 1.1.1.100 | AP019716_1_2530 or AP019716_1_594 | -
(3R)-3-Hydroxybutanoyl-[acyl-carrier-protein] hydro-lyase | (R)-3-Hydroxybutanoyl-[acyl-carrier protein] => H2O + But-2-enoyl-[acyl-carrier protein] | cytosol | 4.2.1.59 | AP019716_1_2527 | -
Butyryl-[acyl-carrier protein]:malonyl-CoA C-acyltransferase(decarboxylating, oxoacyl- and enoyl-reducing) | H+ + NADH + But-2-enoyl-[acyl-carrier protein] => NAD + Butyryl-ACP | cytosol | 1.3.1.9 | AP019716_1_2532 or AP019716_1_594 | -
butyryl-[acyl-carrier protein]:malonyl-[acyl-carrier-protein] C-acyltransferase (decarboxylating) | H+ + Butyryl-ACP + Malonyl-acyl-carrierprotein- => CO2 + 3-Oxohexanoyl-[acp] + ACP | cytosol | 2.3.1.179, 2.3.1.41 | AP019716_1_2529 or AP019716_1_2530 or AP019716_1_2534 or AP019716_1_594 | -
(3R)-3-Hydroxyhexanoyl-[acyl-carrier-protein]:NADP+ oxidoreductase | NADP + D-3-Hydroxyhexanoyl-[acp] <=> H+ + NADPH + 3-Oxohexanoyl-[acp] | cytosol | 1.1.1.100 | AP019716_1_2530 or AP019716_1_594 | -
3-hydroxyacyl-[acyl-carrier-protein] dehydratase (n-C4:0) | (R)-3-Hydroxyacyl-[acyl-carrier protein] <=> H2O + But-2-enoyl-[acyl-carrier protein] | cytosol | 4.2.1.59 | AP019716_1_2527 | -
(3R)-3-Hydroxybutanoyl-[acyl-carrier-protein] hydro-lyase | D-3-Hydroxyhexanoyl-[acp] <=> H2O + (2E)-Hexenoyl-[acp] | cytosol | 4.2.1.59 | AP019716_1_2527 or AP019716_1_2530 or AP019716_1_594 | -
Hexanoyl-[acyl-carrier protein]:malonyl-CoA C-acyltransferase(decarboxylating, oxoacyl- and enoyl-reducing) | H+ + NADH + (2E)-Hexenoyl-[acp] => NAD + Hexanoyl-ACP | cytosol | 1.3.1.9 | AP019716_1_2532 or AP019716_1_594 | -
hexanoyl-[acyl-carrier protein]:malonyl-[acyl-carrier-protein] C-acyltransferase (decarboxylating) | H+ + Hexanoyl-ACP + Malonyl-acyl-carrierprotein- => CO2 + 3-oxooctanoyl-acp + ACP | cytosol | 2.3.1.179, 2.3.1.41 | AP019716_1_2529 or AP019716_1_2530 or AP019716_1_2534 or AP019716_1_594 | -
(3R)-3-Hydroxyoctanoyl-[acyl-carrier-protein]:NADP+ oxidoreductase | NADP + (R)-3-Hydroxyoctanoyl-[acyl-carrier protein] <=> H+ + NADPH + 3-oxooctanoyl-acp | cytosol | 1.1.1.100 | AP019716_1_2530 or AP019716_1_594 | -
(3R)-3-Hydroxypalmitoyl-[acyl-carrier-protein] hydro-lyase | R-3-hydroxypalmitoyl-acyl-carrierprotein- <=> H2O + (2E)-Hexadecenoyl-[acp] | cytosol | 4.2.1.59 | AP019716_1_2527 or AP019716_1_2530 or AP019716_1_594 | -
Hexadecanoyl-[acyl-carrier protein]:malonyl-CoA C-acyltransferase(decarboxylating, oxoacyl- and enoyl-reducing) | H+ + NADH + (2E)-Hexadecenoyl-[acp] => NAD + hexadecanoyl-acp | cytosol | 1.3.1.9 | AP019716_1_2532 or AP019716_1_594 | -
trans hexadecenoyl-[acp] reductase | H+ + NADH + (2E)-Hexadecenoyl-[acp] => NAD + Palmitoyl-ACP | cytosol | 1.3.1.9 | AP019716_1_2532 | -
3-oxoacyl-[acyl-carrier-protein] synthase (n-C18:0) | H+ + Malonyl-acyl-carrierprotein- + Palmitoyl-ACP => CO2 + ACP + 3-Oxooctadecanoyl-[acyl-carrier protein] | cytosol | 2.3.1.179, 2.3.1.41 | AP019716_1_2529 | -
3-oxoacyl-[acyl-carrier-protein] reductase (n-C18:0) | H+ + NADPH + 3-Oxooctadecanoyl-[acyl-carrier protein] <=> NADP + R-3-Hydroxyoctadecanoyl-acyl-carrierprotein- | cytosol | 1.1.1.100 | AP019716_1_2530 | -
3-hydroxyacyl-[acyl-carrier-protein] dehydratase (n-C18:0) | R-3-Hydroxyoctadecanoyl-acyl-carrierprotein- => H2O + trans-octadec-2-enoyl-[acyl-carrier protein] | cytosol | 4.2.1.59 | AP019716_1_2527 | -
(3R)-3-Hydroxybutanoyl-[acyl-carrier-protein] hydro-lyase | (R)-3-Hydroxyoctanoyl-[acyl-carrier protein] => H2O + (2E)-Octenoyl-[acp] | cytosol | 4.2.1.59 | AP019716_1_2527 or AP019716_1_2530 or AP019716_1_594 | -
Octanoyl-[acyl-carrier protein]:malonyl-CoA C-acyltransferase(decarboxylating, oxoacyl- and enoyl-reducing) | H+ + NADH + (2E)-Octenoyl-[acp] => NAD + Octanoyl-ACP | cytosol | 1.3.1.9 | AP019716_1_2532 or AP019716_1_594 | -
Octanoyl-[acyl-carrier protein]:malonyl-[acyl-carrier-protein] C-acyltransferase (decarboxylating) | H+ + Octanoyl-ACP + Malonyl-acyl-carrierprotein- => CO2 + 3-oxodecanoyl-acp + ACP | cytosol | 2.3.1.179, 2.3.1.41 | AP019716_1_2529 or AP019716_1_2530 or AP019716_1_2534 or AP019716_1_594 | -
(3R)-3-Hydroxydecanoyl-[acyl-carrier-protein]:NADP+ oxidoreductase | H+ + NADPH + 3-oxodecanoyl-acp => NADP + (R)-3-Hydroxydecanoyl-[acyl-carrier protein] | cytosol | 1.1.1.100 | AP019716_1_2530 or AP019716_1_594 | -
(3R)-3-Hydroxybutanoyl-[acyl-carrier-protein] hydro-lyase | (R)-3-Hydroxydecanoyl-[acyl-carrier protein] <=> H2O + (2E)-Decenoyl-[acp] | cytosol | 4.2.1.59 | AP019716_1_2527 or AP019716_1_2530 or AP019716_1_594 | -
Decanoyl-[acyl-carrier protein]:malonyl-CoA C-acyltransferase(decarboxylating, oxoacyl- and enoyl-reducing) | H+ + NADH + (2E)-Decenoyl-[acp] => NAD + Decanoyl-ACP | cytosol | 1.3.1.9 | AP019716_1_2532 or AP019716_1_594 | -
Decanoyl-[acyl-carrier protein]:malonyl-[acyl-carrier-protein] C-acyltransferase (decarboxylating) | H+ + Decanoyl-ACP + Malonyl-acyl-carrierprotein- => CO2 + 3-oxododecanoyl-acp + ACP | cytosol | 2.3.1.179, 2.3.1.41 | AP019716_1_2529 or AP019716_1_2530 or AP019716_1_2534 or AP019716_1_594 | -
(3R)-3-Hydroxydodecanoyl-[acyl-carrier-protein]:NADP+ oxidoreductase | NADP + D-3-Hydroxydodecanoyl-[acp] <=> H+ + NADPH + 3-oxododecanoyl-acp | cytosol | 1.1.1.100 | AP019716_1_2530 or AP019716_1_594 | -
(3R)-3-Hydroxypalmitoyl-[acyl-carrier-protein] hydro-lyase | HMA <=> H2O + (2E)-Tetradecenoyl-[acp] | cytosol | 4.2.1.59 | AP019716_1_2527 or AP019716_1_2530 or AP019716_1_594 | -
Tetradecanoyl-[acyl-carrier protein]:malonyl-CoA C-acyltransferase(decarboxylating, oxoacyl- and enoyl-reducing) | H+ + NADH + (2E)-Tetradecenoyl-[acp] => NAD + Myristoyl-ACP | cytosol | 1.3.1.9 | AP019716_1_2532 or AP019716_1_594 | -
Tetradecanoyl-[acyl-carrier protein]:malonyl-[acyl-carrier-protein] C-acyltransferase (decarboxylating) | H+ + Myristoyl-ACP + Malonyl-acyl-carrierprotein- => CO2 + 3-oxohexadecanoyl-acp + ACP | cytosol | 2.3.1.179, 2.3.1.41 | AP019716_1_2529 or AP019716_1_2530 or AP019716_1_2534 or AP019716_1_594 | -
(3R)-3-Hydroxypalmitoyl-[acyl-carrier-protein]:NADP+ oxidoreductase | NADP + R-3-hydroxypalmitoyl-acyl-carrierprotein- <=> H+ + NADPH + 3-oxohexadecanoyl-acp | cytosol | 1.1.1.100 | AP019716_1_2530 or AP019716_1_594 | -
(3R)-3-Hydroxybutanoyl-[acyl-carrier protein]:NADP+ oxidoreductase | NADP + (R)-3-Hydroxybutanoyl-[acyl-carrier protein] <=> H+ + NADPH + Acetoacetyl-ACP | cytosol | 1.1.1.100 | AP019716_1_2530 or AP019716_1_594 | -
Acyl-[acyl-carrier-protein]:malonyl-[acyl-carrier-protein] C-acyltransferase (decarboxylating) | H+ + Malonyl-acyl-carrierprotein- + Acetyl-ACP => CO2 + Acetoacetyl-ACP + ACP | cytosol | 2.3.1.179, 2.3.1.41 | AP019716_1_2529 or AP019716_1_2530 or AP019716_1_2534 or AP019716_1_594 | -
4-methyl-3-oxo-hexanoyl-ACP:NADP+ oxidoreductase | H+ + NADPH + 4-methyl-3-oxo-hexanoyl-ACP <=> NADP + 4-methyl-3-hydroxy-hexanoyl-ACP | cytosol | 1.1.1.100 | AP019716_1_2530 | -
6-methyl-3-oxo-octanoyl-ACP:NADP+ oxidoreductase | H+ + NADPH + 6-methyl-3-oxo-octanoyl-ACP <=> NADP + 6-methyl-3-hydroxy-octanoyl-ACP | cytosol | 1.1.1.100 | AP019716_1_2530 | -
8-methyl-3-oxo-decanoyl-ACP:NADP+ oxidoreductase | H+ + NADPH + 8-methyl-3-oxo-decanoyl-ACP <=> NADP + 8-methyl-3-hydroxy-decanoyl-ACP | cytosol | 1.1.1.100 | AP019716_1_2530 | -
10-methyl-3-oxo-dodecanoyl-ACP:NADP+ oxidoreductase | H+ + NADPH + 10-methyl-3-oxo-dodecanoyl-ACP <=> NADP + 10-methyl-3-hydroxy-dodecanoyl-ACP | cytosol | 1.1.1.100 | AP019716_1_2530 | -
12-methyl-3-oxo-tetra-decanoyl-ACP:NADP+ oxidoreductase | H+ + NADPH + 12-methyl-3-oxo-tetra-decanoyl-ACP <=> NADP + 12-methyl-3-hydroxy-tetra-decanoyl-ACP | cytosol | 1.1.1.100 | AP019716_1_2530 | -
14-methyl-3-oxo-hexa-decanoyl-ACP:NADP+ oxidoreductase | H+ + NADPH + 14-methyl-3-oxo-hexa-decanoyl-ACP <=> NADP + 14-methyl-3-hydroxy-hexa-decanoyl-ACP | cytosol | 1.1.1.100 | AP019716_1_2530 | -
5-methyl-3-oxo-hexanoyl-ACP:NADP+ oxidoreductase | H+ + NADPH + 5-methyl-3-oxo-hexanoyl-ACP <=> NADP + 5-methyl-3-hydroxy-hexanoyl-ACP | cytosol | 1.1.1.100 | AP019716_1_2530 | -
7-methyl-3-oxo-octanoyl-ACP:NADP+ oxidoreductase | H+ + NADPH + 7-methyl-3-oxo-octanoyl-ACP <=> NADP + 7-methyl-3-hydroxy-octanoyl-ACP | cytosol | 1.1.1.100 | AP019716_1_2530 | -
9-methyl-3-oxo-decanoyl-ACP:NADP+ oxidoreductase | H+ + NADPH + 9-methyl-3-oxo-decanoyl-ACP <=> NADP + 9-methyl-3-hydroxy-decanoyl-ACP | cytosol | 1.1.1.100 | AP019716_1_2530 | -
11-methyl-3-oxo-dodecanoyl-ACP:NADP+ oxidoreductase | H+ + NADPH + 11-methyl-3-oxo-dodecanoyl-ACP <=> NADP + 11-methyl-3-hydroxy-dodecanoyl-ACP | cytosol | 1.1.1.100 | AP019716_1_2530 | -
13-methyl-3-oxo-tetra-decanoyl-ACP:NADP+ oxidoreductase | H+ + NADPH + 13-methyl-3-oxo-tetra-decanoyl-ACP <=> NADP + 13-methyl-3-hydroxy-tetra-decanoyl-ACP | cytosol | 1.1.1.100 | AP019716_1_2530 | -
15-methyl-3-oxo-hexa-decanoyl-ACP:NADP+ oxidoreductase | H+ + NADPH + 15-methyl-3-oxo-hexa-decanoyl-ACP <=> NADP + 15-methyl-3-hydroxy-hexa-decanoyl-ACP | cytosol | 1.1.1.100 | AP019716_1_2530 | -
4-methyl-3-oxo-pentanoyl-ACP:NADP+ oxidoreductase | H+ + NADPH + 4-methyl-3-oxo-pentanoyl-ACP <=> NADP + 4-methyl-3-hydroxy-pentanoyl-ACP | cytosol | 1.1.1.100 | AP019716_1_2530 | -
6-methyl-3-oxo-heptanoyl-ACP:NADP+ oxidoreductase | H+ + NADPH + 6-methyl-3-oxo-heptanoyl-ACP <=> NADP + 6-methyl-3-hydroxy-heptanoyl-ACP | cytosol | 1.1.1.100 | AP019716_1_2530 | -
8-methyl-3-oxo-nonanoyl-ACP:NADP+ oxidoreductase | H+ + NADPH + 8-methyl-3-oxo-nonanoyl-ACP <=> NADP + 8-methyl-3-hydroxy-nonanoyl-ACP | cytosol | 1.1.1.100 | AP019716_1_2530 | -
10-methyl-3-oxo-undecanoyl-ACP:NADP+ oxidoreductase | H+ + NADPH + 10-methyl-3-oxo-undecanoyl-ACP <=> NADP + 10-methyl-3-hydroxy-undecanoyl-ACP | cytosol | 1.1.1.100 | AP019716_1_2530 | -
12-methyl-3-oxo-tridecanoyl-ACP:NADP+ oxidoreductase | H+ + NADPH + 12-methyl-3-oxo-tridecanoyl-ACP <=> NADP + 12-methyl-3-hydroxy-tridecanoyl-ACP | cytosol | 1.1.1.100 | AP019716_1_2530 | -
14-methyl-3-oxo-pentadecanoyl-ACP:NADP+ oxidoreductase | H+ + NADPH + 14-methyl-3-oxo-pentadecanoyl-ACP <=> NADP + 14-methyl-3-hydroxy-pentadecanoyl-ACP | cytosol | 1.1.1.100 | AP019716_1_2530 | -
3-Hydroxyoctodecanoyl-ACP:NADP+ oxidoreductase | H+ + NADPH + 3-Oxooctodecanoyl-ACP <=> NADP + 3-Hydroxyoctodecanoyl-ACP | cytosol | 1.1.1.100 | AP019716_1_2530 | -
acyl-[acyl-carrier-protein]:NAD+ oxidoreductase | H+ + NADH + trans-2,3-Dehydroacyl-[acyl-carrier protein] => NAD + Acyl-[acyl-carrier protein] | cytosol | 1.3.1.9 | AP019716_1_2532 | -
(3R)-3-Hydroxypalmitoyl-[acyl-carrier protein] hydro-lyase | R-3-hydroxypalmitoyl-acyl-carrierprotein- <=> H2O + 2-Hexadecenoyl-[acyl-carrier protein] | cytosol | 4.2.1.59 | AP019716_1_2527 | -
rxn07579 | H+ + NADH + (2E)-Octadecenoyl-[acp] => NAD + Stearoyl-[acyl-carrier protein] | cytosol | 1.3.1.9 | AP019716_1_2532 | -
3-oxoacyl-[acyl-carrier-protein] synthase (n-C12:1) | H+ + Malonyl-acyl-carrierprotein- + cis-dec-3-enoyl-[acyl-carrier protein] => CO2 + ACP + 3-oxo-cis-dodec-5-enoyl-[acyl-carrier protein] | cytosol | 2.3.1.179, 2.3.1.41 | AP019716_1_2529 | -
3-oxoacyl-[acyl-carrier-protein] reductase (n-C12:1) | H+ + NADPH + 3-oxo-cis-dodec-5-enoyl-[acyl-carrier protein] <=> NADP + (R)-3-hydroxy-cis-dodec-5-enoyl-[acyl-carrier protein] | cytosol | 1.1.1.100 | AP019716_1_2530 | -
3-hydroxyacyl-[acyl-carrier-protein] dehydratase (n-C12:1) | (R)-3-hydroxy-cis-dodec-5-enoyl-[acyl-carrier protein] => H2O + trans-3-cis-5-dodecenoyl-[acyl-carrier protein] | cytosol | 4.2.1.59 | AP019716_1_2527 | -
enoyl-[acyl-carrier-protein] reductase (NADH) (n-C12:1) | H+ + NADH + trans-3-cis-5-dodecenoyl-[acyl-carrier protein] <=> NAD + cis-dodec-5-enoyl-[acyl-carrier protein] | cytosol | 1.3.1.9 | AP019716_1_2532 | -
3-oxoacyl-[acyl-carrier-protein] synthase (n-C14:1) | H+ + Malonyl-acyl-carrierprotein- + cis-dodec-5-enoyl-[acyl-carrier protein] => CO2 + ACP + 3-oxo-cis-myristol-7-eoyl-[acyl-carrier protein] | cytosol | 2.3.1.179, 2.3.1.41 | AP019716_1_2529 | -
3-oxoacyl-[acyl-carrier-protein] reductase (n-C14:1) | H+ + NADPH + 3-oxo-cis-myristol-7-eoyl-[acyl-carrier protein] <=> NADP + (R)-3-hydroxy-cis-myristol-7-eoyl-[acyl-carrier protein] | cytosol | 1.1.1.100 | AP019716_1_2530 | -
3-hydroxyacyl-[acyl-carrier-protein] dehydratase (n-C14:1) | (R)-3-hydroxy-cis-myristol-7-eoyl-[acyl-carrier protein] => H2O + trans-3-cis-7-myristoleoyl-[acyl-carrier protein] | cytosol | 4.2.1.59 | AP019716_1_2527 | -
enoyl-[acyl-carrier-protein] reductase (NADH) (n-C14:1) | H+ + NADH + trans-3-cis-7-myristoleoyl-[acyl-carrier protein] <=> NAD + Tetradecenoyl-ACP | cytosol | 1.3.1.9 | AP019716_1_2532 | -
3-oxoacyl-[acyl-carrier-protein] synthase (n-C16:1) | H+ + Malonyl-acyl-carrierprotein- + Tetradecenoyl-ACP => CO2 + ACP + 3-oxo-cis-palm-9-eoyl-[acyl-carrier protein] | cytosol | 2.3.1.179, 2.3.1.41 | AP019716_1_2529 | -
3-oxoacyl-[acyl-carrier-protein] reductase (n-C16:1) | H+ + NADPH + 3-oxo-cis-palm-9-eoyl-[acyl-carrier protein] <=> NADP + (R)-3-hydroxy-cis-palm-9-eoyl-[acyl-carrier protein] | cytosol | 1.1.1.100 | AP019716_1_2530 | -
3-hydroxyacyl-[acyl-carrier-protein] dehydratase (n-C16:1) | (R)-3-hydroxy-cis-palm-9-eoyl-[acyl-carrier protein] => H2O + trans-3-cis-9-palmitoleoyl-[acyl-carrier protein] | cytosol | 4.2.1.59 | AP019716_1_2527 | -
enoyl-[acyl-carrier-protein] reductase (NADH) (n-C16:1) | H+ + NADH + trans-3-cis-9-palmitoleoyl-[acyl-carrier protein] <=> NAD + Hexadecenoyl-ACP | cytosol | 1.3.1.9 | AP019716_1_2532 | -
3-oxoacyl-[acyl-carrier-protein] synthase (n-C18:1) | H+ + Malonyl-acyl-carrierprotein- + Hexadecenoyl-ACP => CO2 + ACP + 3-oxo-cis-vacc-11-enoyl-[acyl-carrier protein] | cytosol | 2.3.1.179, 2.3.1.41 | AP019716_1_2529 | -
3-oxoacyl-[acyl-carrier-protein] reductase (n-C18:1) | H+ + NADPH + 3-oxo-cis-vacc-11-enoyl-[acyl-carrier protein] <=> NADP + (R)-3-hydroxy-cis-vacc-11-enoyl-[acyl-carrier protein] | cytosol | 1.1.1.100 | AP019716_1_2530 | -
3-hydroxyacyl-[acyl-carrier-protein] dehydratase (n-C18:1) | (R)-3-hydroxy-cis-vacc-11-enoyl-[acyl-carrier protein] => H2O + trans-3-cis-11-vacceoyl-[acyl-carrier protein] | cytosol | 4.2.1.59 | AP019716_1_2527 | -
enoyl-[acyl-carrier-protein] reductase (NADH) (n-C18:1) | H+ + NADH + trans-3-cis-11-vacceoyl-[acyl-carrier protein] <=> NAD + Octadecenoyl-ACP | cytosol | 1.3.1.9 | AP019716_1_2532 | -
b-ketoacyl synthetase (Iso-C14:0) | 12 H+ + 8 NADPH + 4 Malonyl-acyl-carrierprotein- + Iso-C6:0 ACP => 4 H2O + 4 CO2 + 8 NADP + 4 ACP + Iso-C14:0 ACP | cytosol | 2.3.1.179, 2.3.1.41 | AP019716_1_2529 | -
b-ketoacyl synthetase (Iso-C15:0) | 12 H+ + 8 NADPH + 4 Malonyl-acyl-carrierprotein- + Iso-C7:0 ACP => 4 H2O + 4 CO2 + 8 NADP + 4 ACP + iso-C15:0 ACP | cytosol | 2.3.1.179, 2.3.1.41 | AP019716_1_2529 | -
b-ketoacyl synthetase (C15:0) | 15 H+ + 10 NADPH + 5 Malonyl-acyl-carrierprotein- + Fatty Acid (n-C5:0 ACP) => 5 H2O + 5 CO2 + 10 NADP + 5 ACP + pentadecanoyl-ACP (n-C15:0ACP) | cytosol | 2.3.1.179, 2.3.1.41 | AP019716_1_2529 | -
b-ketoacyl synthetase (Iso-C16:0) | 15 H+ + 10 NADPH + 5 Malonyl-acyl-carrierprotein- + Iso-C6:0 ACP => 5 H2O + 5 CO2 + 10 NADP + 5 ACP + Iso-C16:0 ACP | cytosol | 2.3.1.179, 2.3.1.41 | AP019716_1_2529 | -
b-ketoacyl synthetase (C17:0) | 18 H+ + 12 NADPH + 6 Malonyl-acyl-carrierprotein- + Fatty Acid (n-C5:0 ACP) => 6 H2O + 6 CO2 + 12 NADP + 6 ACP + heptadecanoyl-ACP (n-C17:0ACP) | cytosol | 2.3.1.179, 2.3.1.41 | AP019716_1_2529 | -

Subsystem: 8-amino-7-oxononanoate biosynthesis I